One subsystem of Erysipelothrix_rhusiopathiae_SY1027_SEED_model (LuisSoares/MMinte), a genome-scale metabolic model of Erysipelothrix rhusiopathiae SY1027: 8 reactions and 14 genes.
The model file names no subsystems; reactions are grouped by the subsystem or pathway that their identifiers have in BiGG, VMH, KEGG or MetaCyc, so a group may be only a fragment of its pathway.

1. CoA:apo-[acyl-carrier-protein] pantetheinephosphotransferase, EC 2.7.8.-, 2.7.8.7
   CoA + apo-ACP <-> Adenosine 3-5-bisphosphate + ACP  (cytosol_0)
   Genes: fig|1313290.3.peg.1015

2. ATP:pantothenate 4'-phosphotransferase, EC 2.7.1.33
   ATP + PAN <-> ADP + H+ + 4-phosphopantothenate  (cytosol_0)
   Genes: fig|1313290.3.peg.1585 or fig|1313290.3.peg.1517

3. 4 Phosphopantothenate L cysteine ligase, EC 6.3.2.5
   CTP + L-Cysteine + 4-phosphopantothenate -> PPi + CMP + 2 H+ + (R)-4'-Phosphopantothenoyl-L-cysteine  (cytosol_0)
   Genes: fig|1313290.3.peg.1519

4. N-[(R)-4'-Phosphopantothenoyl]-L-cysteine carboxy-lyase, EC 4.1.1.36
   H+ + (R)-4'-Phosphopantothenoyl-L-cysteine -> CO2 + Phosphopantetheine  (cytosol_0)
   Genes: (RefSeq.1313290.3.CP005079.CDS.1451831.1452379.rev or fig|1313290.3.peg.1518) and fig|1313290.3.peg.1519

5. ATP:pantetheine-4'-phosphate adenylyltransferase, EC 2.7.7.3
   ATP + Phosphopantetheine <-> PPi + Dephospho-CoA  (cytosol_0)
   Genes: fig|1313290.3.peg.720 or fig|1313290.3.peg.721

6. ATP:dephospho-CoA 3'-phosphotransferase, EC 2.7.1.24
   ATP + Dephospho-CoA -> ADP + CoA + H+  (cytosol_0)
   Genes: fig|1313290.3.peg.594 or RefSeq.1313290.3.CP005079.CDS.578227.578523.rev or fig|1313290.3.peg.593 or RefSeq.1313290.3.CP005079.CDS.578520.578831.rev

7. 4 Phosphopantothenate L cysteine ligase, EC 6.3.2.5, 6.3.2.51
   ATP + L-Cysteine + 4-phosphopantothenate -> PPi + AMP + 2 H+ + (R)-4'-Phosphopantothenoyl-L-cysteine  (cytosol_0)
   Genes: fig|1313290.3.peg.1519

8. Pantoate NADP 2 oxidoreductase, EC 1.1.1.169
   NADP + Pantoate <-> NADPH + H+ + 2-Dehydropantoate  (cytosol_0)
   Genes: (RefSeq.1313290.3.CP005079.CDS.899725.900660.fwd or fig|1313290.3.peg.965) or (RefSeq.1313290.3.CP005079.CDS.899725.900660.fwd or fig|1313290.3.peg.965)

Subsystem: Pantothenate and CoA biosynthesis